# Arginine and proline metabolism - Salmonella enterica subsp. enterica serovar Choleraesuis
KEGG pathway sec00330
Organism: Salmonella enterica subsp. enterica serovar Choleraesuis (Prokaryotes > Bacteria > Enterobacteria > Salmonella)
Genes are placed on KEGG's reference pathway by orthology. The organism may not use every step.
Class: Metabolism > Amino acid metabolism

## Polyamine biosynthesis, arginine => agmatine => putrescine => spermidine (module M00133, complete in this genome)
1. L-Arginine => Agmatine. L-Arginine <=> Agmatine + CO2 (R00566, EC 4.1.1.19). Catalysed by arginine decarboxylase: adi (SCH_4175); arginine decarboxylase: speA (SCH_3026).
2. Agmatine => Putrescine. Agmatine + H2O <=> Putrescine + Urea (R01157, EC 3.5.3.11). Catalysed by agmatinase: speB (SCH_3020).
3. New starting compound: S-Adenosyl-L-methionine => S-Adenosylmethioninamine. S-Adenosyl-L-methionine + H+ <=> S-Adenosylmethioninamine + CO2 (R00178, EC 4.1.1.50). Catalysed by S-adenosylmethionine decarboxylase: speD (SCH_0165).
4. S-Adenosylmethioninamine + Putrescine => Spermidine. S-Adenosylmethioninamine + Putrescine <=> 5'-Methylthioadenosine + Spermidine (R01920, EC 2.5.1.16). Catalysed by spermidine synthase: speE (SCH_0166).

## Proline biosynthesis, glutamate => proline (module M00015, complete in this genome)
1. L-Glutamate => L-Glutamyl 5-phosphate. ATP + L-Glutamate <=> ADP + L-Glutamyl 5-phosphate (R00239, EC 2.7.2.11). Catalysed by glutamate 5-kinase: proB (SCH_0322).
2. L-Glutamyl 5-phosphate => L-Glutamate 5-semialdehyde. L-Glutamate 5-semialdehyde + Orthophosphate + NADP+ <=> L-Glutamyl 5-phosphate + NADPH + H+ (R03313, EC 1.2.1.41). Catalysed by glutamate-5-semialdehyde dehydrogenase: proA (SCH_0323).
3. L-Glutamate 5-semialdehyde <=> (S)-1-Pyrroline-5-carboxylate. L-Glutamate 5-semialdehyde <=> (S)-1-Pyrroline-5-carboxylate + H2O (R03314). Non-enzymatic.
4. (S)-1-Pyrroline-5-carboxylate <=> L-Proline. L-Proline + NADP+ <=> (S)-1-Pyrroline-5-carboxylate + NADPH + H+ (R01251, EC 1.5.1.2). Catalysed by pyrroline-5-carboxylate reductase: proC (SCH_0427).

## Proline degradation, proline => glutamate (module M00970, complete in this genome)
1. L-Proline => (S)-1-Pyrroline-5-carboxylate. L-Proline + Quinone <=> (S)-1-Pyrroline-5-carboxylate + Hydroquinone (R01253, EC 1.5.5.2). Catalysed by RHH-type transcriptional regulator, proline utilization regulon repressor / proline dehydrogenase / delta 1-pyrroline-5-carboxylate dehydrogenase: putA (SCH_1074).
2. (S)-1-Pyrroline-5-carboxylate <=> L-Glutamate 5-semialdehyde. L-Glutamate 5-semialdehyde <=> (S)-1-Pyrroline-5-carboxylate + H2O (R03314). Non-enzymatic.
3. L-Glutamate 5-semialdehyde => L-Glutamate. L-Glutamate 5-semialdehyde + NADP+ + H2O <=> L-Glutamate + NADPH + H+ (R13148, EC 1.2.1.88). Catalysed by RHH-type transcriptional regulator, proline utilization regulon repressor / proline dehydrogenase / delta 1-pyrroline-5-carboxylate dehydrogenase: putA.

## Arginine succinyltransferase pathway, arginine => glutamate (module M00879, partly present)
1. L-Arginine => N2-Succinyl-L-arginine. Succinyl-CoA + L-Arginine <=> CoA + N2-Succinyl-L-arginine (R00832, EC 2.3.1.109). Catalysed by arginine N-succinyltransferase: astA (SCH_1327).
2. N2-Succinyl-L-arginine => N2-Succinyl-L-ornithine. N2-Succinyl-L-arginine + 2 H2O <=> N2-Succinyl-L-ornithine + CO2 + 2 Ammonia (R04189, EC 3.5.3.23). Catalysed by succinylarginine dihydrolase: astA.
3. N2-Succinyl-L-ornithine => N-Succinyl-L-glutamate 5-semialdehyde. N2-Succinyl-L-ornithine + 2-Oxoglutarate <=> N-Succinyl-L-glutamate 5-semialdehyde + L-Glutamate (R04217, EC 2.6.1.81). Catalysed by succinylornithine aminotransferase: astC (SCH_1326).
4. N-Succinyl-L-glutamate 5-semialdehyde => N-Succinyl-L-glutamate. Reaction R05049. No gene is listed for this step.
5. N-Succinyl-L-glutamate => L-Glutamate. N-Succinyl-L-glutamate + H2O <=> L-Glutamate + Succinate (R00411, EC 3.5.1.96). Catalysed by succinylglutamate desuccinylase: astE (SCH_1328).

## Further reactions
  gamma-L-Glutamylputrescine => gamma-Glutamyl-gamma-aminobutyraldehyde. gamma-L-Glutamylputrescine + H2O + Oxygen <=> gamma-Glutamyl-gamma-aminobutyraldehyde + Ammonia + Hydrogen peroxide (R07415, EC 1.4.3.-). Catalysed by gamma-glutamylputrescine oxidase: ordL (SCH_3068).
  (S)-1-Pyrroline-5-carboxylate <=> L-Proline. L-Proline + NAD+ <=> (S)-1-Pyrroline-5-carboxylate + NADH + H+ (R01248, EC 1.5.1.2). Catalysed by pyrroline-5-carboxylate reductase: proC.
  L-Ornithine => Putrescine. L-Ornithine <=> Putrescine + CO2 (R00670, EC 4.1.1.17). Catalysed by ornithine decarboxylase: speF (SCH_0721), speC (SCH_3055).
  4-Aminobutyraldehyde => 4-Aminobutanoate. 4-Aminobutyraldehyde + NAD+ + H2O <=> 4-Aminobutanoate + NADH + H+ (R02549, EC 1.2.1.19). Catalysed by aminobutyraldehyde dehydrogenase: ydcW (SCH_1594).
  Putrescine => N-Acetylputrescine. Acetyl-CoA + Putrescine <=> CoA + N-Acetylputrescine (R01154, EC 2.3.1.57). Catalysed by diamine N-acetyltransferase: speG (SCH_1519).
  Putrescine => 4-Aminobutyraldehyde. Putrescine + 2-Oxoglutarate <=> 4-Aminobutyraldehyde + L-Glutamate (R01155, EC 2.6.1.82). Catalysed by putrescine aminotransferase: oat (SCH_3165).
  Creatinine => N-Methylhydantoin. Creatinine + H2O <=> N-Methylhydantoin + Ammonia (R02922, EC 3.5.4.21). Catalysed by cytosine/creatinine deaminase: codA (SCH_3272).
  L-Glutamate 5-semialdehyde => L-Glutamate. L-Glutamate 5-semialdehyde + NAD+ + H2O <=> L-Glutamate + NADH + H+ (R00245, EC 1.2.1.88). Catalysed by RHH-type transcriptional regulator, proline utilization regulon repressor / proline dehydrogenase / delta 1-pyrroline-5-carboxylate dehydrogenase: putA.
  (S)-1-Pyrroline-5-carboxylate => L-Glutamate. (S)-1-Pyrroline-5-carboxylate + NAD+ + 2 H2O <=> L-Glutamate + NADH + H+ (R00707, EC 1.2.1.88). Catalysed by RHH-type transcriptional regulator, proline utilization regulon repressor / proline dehydrogenase / delta 1-pyrroline-5-carboxylate dehydrogenase: putA.
  L-1-Pyrroline-3-hydroxy-5-carboxylate => Hydroxyproline. Hydroxyproline + NAD+ <=> L-1-Pyrroline-3-hydroxy-5-carboxylate + NADH + H+ (R03291, EC 1.5.1.2). Catalysed by pyrroline-5-carboxylate reductase: proC.
  L-1-Pyrroline-3-hydroxy-5-carboxylate => Hydroxyproline. Hydroxyproline + NADP+ <=> L-1-Pyrroline-3-hydroxy-5-carboxylate + NADPH + H+ (R03293, EC 1.5.1.2). Catalysed by pyrroline-5-carboxylate reductase: proC.
  L-4-Hydroxyglutamate semialdehyde => L-erythro-4-Hydroxyglutamate. L-erythro-4-Hydroxyglutamate + NADH + H+ <=> L-4-Hydroxyglutamate semialdehyde + NAD+ + H2O (R05051, EC 1.2.1.88). Catalysed by RHH-type transcriptional regulator, proline utilization regulon repressor / proline dehydrogenase / delta 1-pyrroline-5-carboxylate dehydrogenase: putA.
  L-erythro-4-Hydroxyglutamate => (4R)-4-Hydroxy-2-oxoglutarate. L-erythro-4-Hydroxyglutamate + 2-Oxoglutarate <=> (4R)-4-Hydroxy-2-oxoglutarate + L-Glutamate (R05052, EC 2.6.1.1). Catalysed by aspartate aminotransferase: aspC (SCH_0955).
  L-1-Pyrroline-3-hydroxy-5-carboxylate => L-erythro-4-Hydroxyglutamate. L-1-Pyrroline-3-hydroxy-5-carboxylate + NAD+ + 2 H2O <=> L-erythro-4-Hydroxyglutamate + NADH + H+ (R04444, EC 1.2.1.88). Catalysed by RHH-type transcriptional regulator, proline utilization regulon repressor / proline dehydrogenase / delta 1-pyrroline-5-carboxylate dehydrogenase: putA.
  L-1-Pyrroline-3-hydroxy-5-carboxylate => L-erythro-4-Hydroxyglutamate. L-1-Pyrroline-3-hydroxy-5-carboxylate + NADP+ + 2 H2O <=> L-erythro-4-Hydroxyglutamate + NADPH + H+ (R04445, EC 1.2.1.88). Catalysed by RHH-type transcriptional regulator, proline utilization regulon repressor / proline dehydrogenase / delta 1-pyrroline-5-carboxylate dehydrogenase: putA.
  Peptide => L-Proline. Peptide + H2O <=> L-Proline + Peptide (R00135, EC 3.4.11.5). Catalysed by proline iminopeptidase: pip (SCH_1401).

## Modules complete in this genome
  Polyamine biosynthesis, arginine => agmatine => putrescine => spermidine (M00133)
  Proline biosynthesis, glutamate => proline (M00015)
  Proline degradation, proline => glutamate (M00970)
